# Degradation of aromatic compounds - Ipomoea nil (Japanese morning glory)
KEGG pathway ini01220
Organism: Ipomoea nil (Japanese morning glory) (Eukaryotes > Plants > Eudicots > Morning-glory family)
Genes are placed on KEGG's reference pathway by orthology. The organism may not use every step.
Class: Pathway map

[Reactions]
- trans-Cinnamate => 4-Coumarate. trans-Cinnamate + [Reduced NADPH---hemoprotein reductase] + Oxygen <=> 4-Coumarate + [Oxidized NADPH---hemoprotein reductase] + H2O (R02253, EC 1.14.14.91). Catalysed by trans-cinnamate 4-monooxygenase: 109146796, 109156362, 109162834.
- 6-Hydroxyhexanoic acid => Adipate semialdehyde. 6-Hydroxyhexanoic acid + NADP+ <=> Adipate semialdehyde + NADPH + H+ (R05231, EC 1.1.1.2). Catalysed by alcohol dehydrogenase (NADP+): 109181877, 109181878, 109182016.
- 1-Hydroxymethylnaphthalene => 1-Naphthaldehyde. 1-Hydroxymethylnaphthalene + NAD+ <=> 1-Naphthaldehyde + NADH + H+ (R06917, EC 1.1.1.1). Catalysed by S-(hydroxymethyl)glutathione dehydrogenase / alcohol dehydrogenase: 109173835, 109174628, 109178696, 109178697, In17 (109178698), 109182211, 109182212, 109184790, 109184791, 109184793, 109189281.
- (2-Naphthyl)methanol => 2-Naphthaldehyde. (2-Naphthyl)methanol + NAD+ <=> 2-Naphthaldehyde + NADH + H+ (R06927, EC 1.1.1.1). Catalysed by S-(hydroxymethyl)glutathione dehydrogenase / alcohol dehydrogenase: 109173835, 109174628, 109178696, 109178697, In17, 109182211, 109182212, 109184790, 109184791, 109184793, 109189281.
- Cinnamoyl-CoA => p-Coumaroyl-CoA. Cinnamoyl-CoA + [Reduced NADPH---hemoprotein reductase] + Oxygen <=> p-Coumaroyl-CoA + [Oxidized NADPH---hemoprotein reductase] + H2O (R08815, EC 1.14.14.91). Catalysed by trans-cinnamate 4-monooxygenase: 109146796, 109156362, 109162834.
